AGORA2 Bacteroides sp 1 1 30: Tryptophan metabolism
Organism: Bacteroides sp 1 1 30
10 reactions and 14 genes.

reaction | equation | compartment | EC | gene rule | PMID
ANS: anthranilate synthase | chorismate + L-glutamine → anthranilate + L-glutamate + H+ + Pyruvate | cytosol | 4.1.3.27 | 457387.3.684_1.peg or 457387.3.685_2.peg | -
ANPRT: anthranilate phosphoribosyltransferase | anthranilate + 5-Phospho-alpha-D-ribose 1-diphosphate → Diphosphate + N-(5-Phospho-D-ribosyl)anthranilate | cytosol | 2.4.2.18 | 457387.3.686_5.peg | -
PRAI: phosphoribosylanthranilate isomerase | N-(5-Phospho-D-ribosyl)anthranilate ⇌ 1-(2-Carboxyphenylamino)-1-deoxy-D-ribulose 5-phosphate | cytosol | 5.3.1.24 | 457387.3.688_6.peg | -
IGPS: indole-3-glycerol-phosphate synthase | 1-(2-Carboxyphenylamino)-1-deoxy-D-ribulose 5-phosphate + H+ → C-(3-Indolyl)-glycerol 3-phosphate + CO2 + H2O | cytosol | 4.1.1.48 | 457387.3.687_9.peg | -
TRPS1: tryptophan synthase (indoleglycerol phosphate) | C-(3-Indolyl)-glycerol 3-phosphate + L-serine → Glyceraldehyde 3-phosphate + H2O + L-tryptophan | cytosol | 4.2.1.20 | 457387.3.683_11.peg or 457387.3.689_10.peg | -
TRPAS2i: Tryptophanase (L-tryptophan) irreversible | H2O + L-tryptophan → Indole + Ammonium + Pyruvate | cytosol | - | 457387.3.peg.4116 | -
TRPS2: tryptophan synthase (indole) | Indole + L-serine → H2O + L-tryptophan | cytosol | 4.2.1.122, 4.2.1.20 | 457387.3.peg.683 and 457387.3.peg.689 | -
TRPTA: tryptophan transaminase | 2-Oxoglutarate + L-tryptophan ⇌ L-glutamate + Indolepyruvate | cytosol | 2.6.1.27 | 457387.3.peg.1783 or 457387.3.peg.2935 | -
TRPS3: tryptophan synthase (indoleglycerol phosphate) | C-(3-Indolyl)-glycerol 3-phosphate → Glyceraldehyde 3-phosphate + Indole | cytosol | 4.1.2.8, 4.2.1.20 | 457387.3.peg.683 and 457387.3.peg.689 | -
ANS2: anthranilate synthase 2 | chorismate + Ammonium → anthranilate + H2O + H+ + Pyruvate | cytosol | 4.1.3.27 | 457387.3.peg.684 and 457387.3.peg.685 | -